Vitamin B6 metabolism in an organism or community that the file does not name
Subsystem of Klebsiella_1 (cgj-tang/MAMBO_MCMC_run), a genome-scale metabolic model of an organism or community that the file does not name. It holds 12 reactions and 12 genes.
The model file names no subsystems; reactions are grouped by the subsystem or pathway that their identifiers have in BiGG, VMH, KEGG or MetaCyc, so a group may be only a fragment of its pathway.

1. ATP:pyridoxal 5'-phosphotransferase, EC 2.7.1.35
   ATP + Pyridoxal <=> ADP + Pyridoxal phosphate  (cytosol_0)
   Genes: (kb|g.2716.peg.844) or (kb|g.2716.peg.1411)

2. ATP:pyridoxal 5'-phosphotransferase, EC 2.7.1.35
   ATP + PM <=> ADP + Pyridoxamine phosphate  (cytosol_0)
   Genes: (kb|g.2716.peg.844) or (kb|g.2716.peg.1411)

3. Pyridoxamine-5'-phosphate:oxygen oxidoreductase (deaminating), EC 1.4.3.5
   H2O + O2 + Pyridoxamine phosphate => NH3 + Pyridoxal phosphate + H2O2  (cytosol_0)
   Genes: kb|g.2716.peg.1229

4. ATP:pyridoxal 5'-phosphotransferase, EC 2.7.1.-, 2.7.1.35
   ATP + Pyridoxol <=> ADP + Pyridoxine phosphate  (cytosol_0)
   Genes: (kb|g.2716.peg.844) or (kb|g.2716.peg.1411)

5. Pyridoxine 5-phosphate:oxygen oxidoreductase (deaminating), EC 1.4.3.5
   O2 + Pyridoxine phosphate => Pyridoxal phosphate + H2O2  (cytosol_0)
   Genes: kb|g.2716.peg.1229

6. O-Phospho-4-hydroxy-L-threonine phospho-lyase (adding water), EC 4.2.3.1
   H2O + 4-(Phosphonooxy)-threonine => Phosphate + H+ + 4-Hydroxy-L-threonine  (cytosol_0)
   Genes: kb|g.2716.peg.3356

7. D-erythrose 4-phosphate:NAD+ oxidoreductase, EC 1.2.1.72
   H2O + NAD + D-Erythrose4-phosphate => NADH + 2 H+ + 4-Phosphoerythronate  (cytosol_0)
   Genes: (kb|g.2716.peg.4136) or ((kb|g.2716.peg.1060) or (kb|g.2716.peg.2152) or (kb|g.2716.peg.1427))

8. 4-phospho-D-erythronate:NAD+ 2-oxidoreductase, EC 1.1.1.290
   NAD + 4-Phosphoerythronate <=> NADH + H+ + 2-Oxo-3-hydroxy-4-phosphobutanoate  (cytosol_0)
   Genes: kb|g.2716.peg.970

9. O-Phospho-4-hydroxy-L-threonine:2-oxoglutarate aminotransferase, EC 2.6.1.52
   2-Oxoglutarate + 4-(Phosphonooxy)-threonine <=> L-Glutamate + 2-Oxo-3-hydroxy-4-phosphobutanoate  (cytosol_0)
   Genes: kb|g.2716.peg.2461

10. NAD-dependent threonine 4-phosphate dehydrogenase, EC 1.1.1.262
   NAD + 4-(Phosphonooxy)-threonine <=> NADH + H+ + 2-Amino-3-oxo-4-phosphonooxybutyrate  (cytosol_0)
   Genes: kb|g.2716.peg.3674

11. rxn05116
   H+ + 2-Amino-3-oxo-4-phosphonooxybutyrate => CO2 + 3-Amino-2-oxopropyl phosphate  (cytosol_0)
   Genes: unknown gene

12. pyridoxine 5'-phosphate synthase, EC 2.6.99.2
   1-deoxy-D-xylulose5-phosphate + 3-Amino-2-oxopropyl phosphate => 2 H2O + Phosphate + 2 H+ + Pyridoxine phosphate  (cytosol_0)
   Genes: kb|g.2716.peg.170